SGB_006 (petemeng/metagenomics-best-practices): L-tryptophan degradation IV (via indole-3-lactate)
Organism: an organism or community that the file does not name
16 reactions and 3 genes.

1. L-Aspartate:2-oxoglutarate aminotransferase, EC 2.6.1.1
   2-Oxoglutarate + L-Aspartate <-> Oxaloacetate + L-Glutamate  (cytosol)
   Genes: SGB_006__k141_36432_2 or SGB_006__k141_54292_2

2. L-Tryptophan:2-oxoglutarate aminotransferase, EC 2.6.1.1, 2.6.1.57, 2.6.1.27
   2-Oxoglutarate + L-Tryptophan <-> L-Glutamate + Indolepyruvate  (cytosol)
   Genes: SGB_006__k141_36432_2 or SGB_006__k141_54292_2

3. L-Phenylalanine:2-oxoglutarate aminotransferase, EC 2.6.1.1
   2-Oxoglutarate + L-Phenylalanine <-> L-Glutamate + Phenylpyruvate  (cytosol)
   Genes: SGB_006__k141_36432_2 or SGB_006__k141_54292_2

4. L-Tyrosine:2-oxoglutarate aminotransferase, EC 2.6.1.1
   2-Oxoglutarate + L-Tyrosine <-> L-Glutamate + p-hydroxyphenylpyruvate  (cytosol)
   Genes: SGB_006__k141_36432_2 or SGB_006__k141_54292_2

5. L-Cysteine:2-oxoglutarate aminotransferase, EC 2.6.1.1
   2-Oxoglutarate + L-Cysteine <-> L-Glutamate + Mercaptopyruvate  (cytosol)
   Genes: SGB_006__k141_36432_2 or SGB_006__k141_54292_2

6. L-Cysteate:2-oxoglutarate aminotransferase, EC 2.6.1.1
   2-Oxoglutarate + L-Cysteate <-> L-Glutamate + 3-Sulfopyruvate  (cytosol)
   Genes: SGB_006__k141_36432_2 or SGB_006__k141_54292_2

7. 3-Sulfino-L-alanine:2-oxoglutarate aminotransferase, EC 2.6.1.1
   2-Oxoglutarate + 3-Sulfinoalanine <-> L-Glutamate + 3-Sulfinopyruvate  (cytosol)
   Genes: SGB_006__k141_36432_2 or SGB_006__k141_54292_2

8. 5-Hydroxy-L-tryptophan:2-oxoglutarate aminotransferase, EC 2.6.1.1, 2.6.1.57, 2.6.1.27
   2-Oxoglutarate + 5-Hydroxy-L-tryptophan <-> L-Glutamate + 5-Hydroxyindolepyruvate  (cytosol)
   Genes: SGB_006__k141_36432_2 or SGB_006__k141_54292_2

9. L-erythro-4-Hydroxyglutamate:2-oxoglutarate aminotransferase, EC 2.6.1.1
   2-Oxoglutarate + (2S,4R)-2-amino-4-hydroxypentanedioate <-> L-Glutamate + (2R)-2-hydroxy-4-oxopentanedioate  (cytosol)
   Genes: SGB_006__k141_36432_2 or SGB_006__k141_54292_2

10. 4-hydroxyphenyllactate:NAD+ oxidoreductase, EC 1.1.1.110
   NAD + HPL <-> H+ + NADH + p-hydroxyphenylpyruvate  (cytosol)
   Genes: SGB_006__k141_19500_2

11. (R)-3-(4-hydroxyphenyl)lactate:NAD+ 2-oxidoreductase, EC 1.1.1.110
   NAD + (R)-3-(4-Hydroxyphenyl)lactate <-> H+ + NADH + p-hydroxyphenylpyruvate  (cytosol)
   Genes: SGB_006__k141_19500_2

12. 4-Hydroxyphenyllactate:NADP+ oxidoreductase, EC 1.1.1.110
   NADP + HPL <-> H+ + NADPH + p-hydroxyphenylpyruvate  (cytosol)
   Genes: SGB_006__k141_19500_2

13. (R)-3-(4-hydroxyphenyl)lactate:NADP+ 2-oxidoreductase, EC 1.1.1.110
   NADP + (R)-3-(4-Hydroxyphenyl)lactate <-> H+ + NADPH + p-hydroxyphenylpyruvate  (cytosol)
   Genes: SGB_006__k141_19500_2

14. Phenyllactate:NAD+ oxidoreductase, EC 1.1.1.110
   NAD + PLCT <-> H+ + NADH + Phenylpyruvate  (cytosol)
   Genes: SGB_006__k141_19500_2

15. Phenyllactate:NADP+ oxidoreductase, EC 1.1.1.110
   NADP + PLCT <-> H+ + NADPH + Phenylpyruvate  (cytosol)
   Genes: SGB_006__k141_19500_2

16. Indolelactate:NAD+ oxidoreductase, EC 1.1.1.110
   NAD + Indolelactate <-> H+ + NADH + Indolepyruvate  (cytosol)
   Genes: SGB_006__k141_19500_2